One subsystem of reduced_model_CF_ZeLa_P6_Bio144 (LewisLabUCSD/iCHO3K), a genome-scale metabolic model of an organism or community that the file does not name: 23 reactions and 60 genes.

- dolichyl phosphate d-mannose + protein-linked serine or threonine residue (o-glycosylation site) -> H+ + dolichyl phosphate(2-) + mser in the endoplasmic reticulum. dolichyl-beta-D-mannosyl-phosphate:protein-serine O-D-mannosyltransferase, encoded by Pomt1 and Pomt2.
- mser [endoplasmic reticulum] -> mser [Golgi apparatus]. mser transport, encoded by Sar1b or (Sar1a and Sec13 and Sec31a) or (Sec31b and Sec23a) or (Sec23b and Sec24c) or Sec24a or Sec24b or Sec24d.
- udp-n-acetyl-d-glucosamine + mser -> udp c9h11n2o12p2 + nmser in the Golgi apparatus. protein O-linked mannose N-acetylglucosaminyltransferase, encoded by Pomgnt1.
- udpgalactose + nmser -> udp c9h11n2o12p2 + (gal)1 (glcnac)1 (man)1 (ser/thr)1 in the Golgi apparatus. UDP-galactose:N-acetyl-beta-D-glucosaminylglycopeptide beta-1,4-galactosyltransferase, encoded by B4galt1 or B4galt3 or B4galt2 or B4galt5.
- udp-n-acetyl-d-glucosamine + mser -> udp c9h11n2o12p2 + n(m)ser in the endoplasmic reticulum. protein O-mannose beta-1,4-N-acetylglucosaminyltransferase, encoded by Pomgnt2.
- n(m)ser + udp-n-acetyl-d-galactosamine(2-) -> udp c9h11n2o12p2 + (galnac)1 (glcnac)1 (man)1 (ser/thr)1 in the endoplasmic reticulum. protein O-mannose beta-1,3-N-acetylgalactosaminyltransferase, encoded by B3galnt2.
- (galnac)1 (glcnac)1 (man)1 (ser/thr)1 + atp c10h12n5o13p3 -> adp c10h12n5o10p2 + (galnac)1 (glcnac)1 (man)1 (ser/thr)1-Phosphate in the endoplasmic reticulum. protein-O-mannose kinase, encoded by Pomk.
- protein-linked serine or threonine residue (o-glycosylation site) + gdp-l-fucose -> H+ + fucosyl-polypeptide + GDP in the endoplasmic reticulum. GDP-Fucose Protein O-Fucosyltransferase, encoded by Pofut1 or Pofut2.
- fucosyl-polypeptide [endoplasmic reticulum] -> fucosyl-polypeptide [Golgi apparatus]. fser transport, no gene assigned.
- udp-n-acetyl-d-glucosamine + fucosyl-polypeptide -> H+ + udp c9h11n2o12p2 + n-acetylglucosaminyl, fucosyl-polypeptide in the Golgi apparatus. UDP-D-GlcNAc:O-L-fucosylpeptide 3-beta-N-acetyl-D-glucosaminyltransferase, encoded by Lfng or Mfng or Rfng.
- udpgalactose + n-acetylglucosaminyl, fucosyl-polypeptide -> H+ + udp c9h11n2o12p2 + galactosyl, n-acetylglucosaminyl, fucosyl-polypeptide in the Golgi apparatus. UDP-galactose:N-acetyl-beta-D-glucosaminylglycopeptide beta-1,4-galactosyltransferase, encoded by B4galt1 or B4galt3 or B4galt2 or B4galt5.
- fucosyl-polypeptide + udpglucose -> H+ + udp c9h11n2o12p2 + glucosyl, fucosyl-polypeptide in the endoplasmic reticulum. UDP-glucose:O-linked fucose beta-1,3-glucosyltransferase, encoded by B3glct.
- udpgalactose + n2mser -> udp c9h11n2o12p2 + (gal)2 (glcnac)2 (man)1 (ser/thr)1 in the Golgi apparatus. UDP-galactose:N-acetyl-beta-D-glucosaminylglycopeptide beta-1,4-galactosyltransferase, encoded by B4galt1 or B4galt3 or B4galt2 or B4galt5.
- protein-linked serine or threonine residue (o-glycosylation site) + udpglucose -> udp c9h11n2o12p2 + [protein]-3-o-(beta-d-xylosyl)-l-serine in the endoplasmic reticulum. protein O-glucosyltransferase, encoded by Poglut1 or Xylt1 or Xylt2.
- [protein]-3-o-(beta-d-xylosyl)-l-serine + udp-d-xylose -> udp c9h11n2o12p2 + xylalpha(1-3)glcbeta-ser53-egf-like domain of bovine factor ix(45-87) in the endoplasmic reticulum. UDP-xylose:glucoside alpha-1,3-xylosyltransferase, encoded by Gxylt1 or Gxylt2.
- H+ + ctp c9h12n3o14p3 + d-ribitol 5-phosphate -> diphosphate + cdp-ribitol in the cytosol. D-Ribitol-5-Phosphate Cytidylyltransferase, encoded by Crppa.
- udp-n-acetyl-d-glucosamine + t antigen (core 1) -> H+ + udp c9h11n2o12p2 + core2 g in the Golgi apparatus. Core 2 acetylglucosaminyltransferase, Golgi apparatus (EC 2.4.1.102), encoded by Gcnt1 or Gcnt3 or Gcnt4.
- udp-n-acetyl-d-glucosamine + tn antigen g -> H+ + udp c9h11n2o12p2 + core3 g in the Golgi apparatus. Core 3 beta-GlcNAc-transferase, Golgi apparatus (EC 2.4.1.147), encoded by B3gnt6.
- udp-n-acetyl-d-glucosamine + core3 g -> H+ + udp c9h11n2o12p2 + core4 g in the Golgi apparatus. Core 4 beta6-GalNAc-transferase, Golgi apparatus (EC 2.4.1.148), encoded by Gcnt3.
- udp-n-acetyl-d-galactosamine + protein-linked serine or threonine residue (o-glycosylation site) -> H+ + udp c9h11n2o12p2 + tn antigen g in the Golgi apparatus. GalNAc transferase, Golgi apparatus, encoded by Galnt6 or Galnt1 or Galnt2 or Galnt13 or Galnt8 or Galnt7 or Galnt15 or Galnt3 or Galnt9 or Galnt10 or Galnt5 or Galnt11 or Galnt12 or LOC100765247 or Galnt14 or Galnt18 or Galnt16 or Galnt17 or Galntl6.
- udpgalactose + tn antigen g -> H+ + udp c9h11n2o12p2 + t antigen (core 1) in the Golgi apparatus. N-acetylgalactosamine 3-beta-galactosyltransferase, Golgi apparatus (EC 2.4.1.122), encoded by C1galt1.
- udp-n-acetyl-d-glucosamine + protein-linked serine or threonine residue (o-glycosylation site) -> H+ + udp c9h11n2o12p2 + bigg id not found in bigg in the Golgi apparatus. GlcNAc transferase, Golgi apparatus, encoded by Eogt or Ogt.
- h2o + bigg id not found in bigg -> protein-linked serine or threonine residue (o-glycosylation site) + n-acetyl-d-glucosamine in the Golgi apparatus. O-GlcNAcase, encoded by Oga.

Subsystem: O-GLYCAN SYNTHESIS